Pathway: Chloroalkane and chloroalkene degradation - Hydrogenophaga sp. PAMC20947
KEGG pathway hyc00625
Organism: Hydrogenophaga sp. PAMC20947 (Prokaryotes > Bacteria > Betaproteobacteria > Hydrogenophaga)
The steps and any description are KEGG's general ones. This genome's genes are matched to them by orthology.
Class: Metabolism > Xenobiotics biodegradation and metabolism

Reactions:
  1,2-Dichloroethane => 2-Chloroethanol. 1,2-Dichloroethane + H2O <=> 2-Chloroethanol + Hydrochloric acid (R05284, EC 3.8.1.5). Catalysed by haloalkane dehalogenase: tadA (E5678_05560).
  2-Chloroethanol => Chloroacetaldehyde. 2-Chloroethanol + 2 Ferricytochrome c <=> Chloroacetaldehyde + 2 Ferrocytochrome c + 2 H+ (R05285, EC 1.1.2.8). Catalysed by alcohol dehydrogenase (cytochrome c): E5678_17265.
  Chloroacetaldehyde => Chloroacetic acid. Chloroacetaldehyde + NAD+ + H2O <=> Chloroacetic acid + NADH + H+ (R05286, EC 1.2.1.3). Catalysed by aldehyde dehydrogenase (NAD+): E5678_13145, E5678_13975, E5678_17340.
  Chloroacetic acid => Glycolate. Chloroacetic acid + H2O <=> Glycolate + Hydrochloric acid (R05287, EC 3.8.1.2, 3.8.1.3). Catalysed by 2-haloacid dehalogenase: E5678_11520, E5678_15870; haloacetate dehalogenase: E5678_07475.
  trans-1,3-Dichloropropene => trans-3-Chloro-2-propene-1-ol. trans-1,3-Dichloropropene + H2O <=> trans-3-Chloro-2-propene-1-ol + Hydrochloric acid (R05367, EC 3.8.1.5). Catalysed by haloalkane dehalogenase: tadA.
  trans-3-Chloro-2-propene-1-ol => trans-3-Chloroallyl aldehyde. trans-3-Chloro-2-propene-1-ol + NAD+ <=> trans-3-Chloroallyl aldehyde + NADH + H+ (R05233, EC 1.1.1.1). Catalysed by S-(hydroxymethyl)glutathione dehydrogenase / alcohol dehydrogenase: E5678_00070, E5678_07315.
  trans-3-Chloroallyl aldehyde => trans-3-Chloroacrylic acid. trans-3-Chloroallyl aldehyde + H2O <=> trans-3-Chloroacrylic acid + 2 H+ (R05237, EC 1.2.1.3). Catalysed by aldehyde dehydrogenase (NAD+): E5678_13145, E5678_13975, E5678_17340.
  cis-1,3-Dichloropropene => cis-3-Chloro-2-propene-1-ol. cis-1,3-Dichloropropene + H2O <=> cis-3-Chloro-2-propene-1-ol + Hydrochloric acid (R05368, EC 3.8.1.5). Catalysed by haloalkane dehalogenase: tadA.
  cis-3-Chloro-2-propene-1-ol => cis-3-Chloroallyl aldehyde. cis-3-Chloro-2-propene-1-ol + NAD+ <=> cis-3-Chloroallyl aldehyde + NADH + H+ (R05234, EC 1.1.1.1). Catalysed by S-(hydroxymethyl)glutathione dehydrogenase / alcohol dehydrogenase: E5678_00070, E5678_07315.
  cis-3-Chloroallyl aldehyde => cis-3-Chloroacrylic acid. cis-3-Chloroallyl aldehyde + H2O <=> cis-3-Chloroacrylic acid + 2 H+ (R05238, EC 1.2.1.3). Catalysed by aldehyde dehydrogenase (NAD+): E5678_13145, E5678_13975, E5678_17340.
